One subsystem of AGORA2 Escherichia coli KTE94, a genome-scale metabolic model of Escherichia coli KTE94, version 2.01: 17 reactions and 26 genes.

- ADP + beta-L-Aldose 1-phosphate <=> ADP-aldose + phosphate in the cytosol. ADP:alpha-D-aldose-1-phosphate adenylyltransferase, encoded by WP_001090361.1.
- Amide + H2O <=> R total + Ammonium in the cytosol. Amide hydrolase, encoded by WP_001298411.1 or WGW_RS02870.
- 2,3-bisphosphonato-D-glycerate(5-) + ATP + H+ <=> ADP + Cyclic 2,3-bisphospho-D-glycerate + phosphate in the cytosol. cyclic 2,3-diphosphoglycerate synthase, encoded by WGW_RS09260 or WP_001219238.1.
- L-arginine + Glyceraldehyde 3-phosphate <=> H+ + L-N2-(2-Carboxyethyl)arginine + phosphate in the cytosol. D-Glyceraldehyde 3-phosphate phosphatase, encoded by WP_000357259.1 or WGW_RS06810.
- CO2 + H2O <=> H+ + Bicarbonate in the cytosol. Carboxylic Acid Dissociation (EC 4.2.1.1), encoded by WGW_RS22495 or WP_000651600.1.
- Peptidylproline-(Omega=0) <=> Peptidylproline-(Omega=180) in the cytosol. Peptidylproline Cis-Trans-Isomerase (EC 5.2.1.8), encoded by WP_000861334.1.
- tRNA-Containing-N7-Methylguanine + S-Adenosyl-L-homocysteine + H+ <=> tRNA-Guanine + S-Adenosyl-L-methionine in the cytosol. S-Adenosyl-L-Methionine:tRNA Guanine N7-Methyltransferase; (EC 2.1.1.33), encoded by WP_000635307.1.
- Peptide-2-[3-Carboxy-3-(Methylammonio)Propyl]-L-Histidine + S-Adenosyl-L-homocysteine + H+ <=> Peptide-2-(3-Carboxy-3-Aminopropyl)-L-Histidine + S-Adenosyl-L-methionine in the cytosol. S-Adenosyl-L-Methionine:2- (3-Carboxy-3-Aminopropyl)-L-Histidine Methyltransferase (EC 2.1.1.98), encoded by WP_000068706.1.
- N-Substituted-Aminoacyl-tRNA + H2O => N-Substituted-Amino-Acid + tRNA in the cytosol. Aminoacyl-tRNA Aminoacylhydrolase (EC 3.1.1.29), encoded by WGW_RS03640.
- 2-Hydroxymethylnaphthalene + NAD+ <=> 2-Naphthaldehyde + H+ + NADH in the cytosol. alcohol:NAD+ oxidoreductase, encoded by WGW_RS01195 or WGW_RS04805 or WGW_RS15850 or WP_001555771.1 or WGW_RS16825 or WGW_RS21445 or WP_001058819.1.
- 1-Hydroxymethylnaphthalene + NAD+ <=> 1-Naphthaldehyde + H+ + NADH in the cytosol. alcohol:NAD+ oxidoreductase, encoded by WP_001555771.1 or WGW_RS16825 or WGW_RS21445 or WP_001058819.1 or WGW_RS15850 or WGW_RS01195 or WGW_RS04805.
- H2O + Phosphate monoester <=> H+ + alcohol + phosphate in the cytosol. Orthophosphoric-monoester phosphohydrolase (alkaline optimum), encoded by WP_000114251.1.
- NAD+ + Peptide diphthamide <=> H+ + Nicotinamide + Peptide N-(ADP-D-ribosyl)diphthamide in the cytosol. NAD+:peptide-diphthamide N-(ADP-D-ribosyl)transferase, encoded by WGW_RS23220 or WP_001682547.1.
- Primary alcohol + NAD+ <=> Aldehyde + H+ + NADH in the cytosol. primary_alcohol:NAD+ oxidoreductase, encoded by WGW_RS04805 or WGW_RS01195 or WGW_RS15850 or WGW_RS21445 or WP_001555771.1 or WGW_RS16825 or WP_001058819.1.
- [Acetyl-CoA carboxylase] phosphate + H2O <=> [Acetyl-CoA carboxylase] + H+ + phosphate in the cytosol. [Acetyl-CoA carboxylase] phosphate phosphohydrolase, encoded by WP_000482901.1.
- Hydrogen peroxide + methanol => formaldehyde + 2 H2O in the cytosol. Peroxidase (Multiple Substrates) (EC 1.11.1.21, 1.11.1.6, 1.11.1.7), encoded by (WGW_RS14815 or WGW_RS02940) or WGW_RS02940.
- Secondary alcohol + NAD+ <=> H+ + Ketone + NADH in the cytosol. Secondary_alcohol:NAD+ oxidoreductase, encoded by WGW_RS04805 or WGW_RS01195 or WGW_RS15850 or WP_001058819.1 or WP_001555771.1 or WGW_RS21445 or WGW_RS16825.

Genes: WP_001090361.1, WP_001298411.1, WGW_RS02870, WGW_RS09260, WP_001219238.1, WP_000357259.1, WGW_RS06810, WGW_RS22495, WP_000651600.1, WP_000861334.1, WP_000635307.1, WGW_RS03640, WP_000068706.1, WGW_RS01195, WGW_RS04805, WGW_RS15850, WP_001555771.1, WGW_RS16825, WGW_RS21445, WP_001058819.1, WP_000114251.1, WGW_RS23220, WP_001682547.1, WP_000482901.1, WGW_RS14815, WGW_RS02940

Subsystem: Miscellaneous